One subsystem of Path2Models BMID000000142476, a genome-scale metabolic model of Myxococcus stipitatus (strain DSM 14675 / JCM 12634 / Mx s8): 18 reactions and 18 genes.
The model assigns no subsystems; reactions are grouped by the KEGG pathway of their KEGG reaction, so a group may be only a fragment of its pathway. Arrows are two-way because the pipeline did not curate directions.

reaction | equation | compartment | EC | gene rule | PMID
L-aspartate:oxygen oxidoreductase | H(+) + hydrogen peroxide + Iminoaspartate ⇌ dioxygen + L-aspartate(1-) | intracellular | 1.4.3.16 | MYSTI_05079 | -
L-aspartate:NADP+ oxidoreductase (deaminating) | H(+) + H(+) + Iminoaspartate + NADPH ⇌ L-aspartate(1-) + NADP(+) | intracellular | 1.4.1.21 | MYSTI_05079 | -
L-aspartate:NAD+ oxidoreductase (deaminating) | H(+) + H(+) + NADH(2-) + Iminoaspartate ⇌ L-aspartate(1-) + NAD(+) | intracellular | 1.4.1.21 | MYSTI_05079 | -
Deamido-NAD+:L-glutamine amido-ligase (AMP-forming) | H2O + ATP + deamido-NAD(2-) + L-glutamine zwitterion ⇌ H(+) + diphosphate(3-) + AMP + NAD(+) + L-glutamate | intracellular | 6.3.1.5, 6.3.5.1 | MYSTI_07441 or MYSTI_03212 | -
deamido-NAD+:ammonia ligase (AMP-forming) | H(+) + diphosphate(3-) + AMP + NAD(+) ⇌ NH4(+) + ATP + deamido-NAD(2-) | intracellular | 6.3.1.5, 6.3.5.1 | MYSTI_03212 or MYSTI_07441 | -
Deamino-NAD+ nucleotidohydrolase | H2O + deamido-NAD(2-) ⇌ 2 H(+) + AMP + nicotinate beta-D-ribonucleotide | intracellular | 3.6.1.22, 3.6.1.9 | MYSTI_00500 | -
Nicotinate-nucleotide:pyrophosphate phosphoribosyltransferase (carboxylating) | 2 H(+) + 5-phosphoribosyl diphosphate + quinolinate(2-) ⇌ diphosphate(3-) + CO(2) + nicotinate beta-D-ribonucleotide | intracellular | 2.4.2.19 | MYSTI_04945 | -
Nicotinate D-ribonucleotide phosphohydrolase | nicotinate beta-D-ribonucleotide + H2O ⇌ beta-D-ribosylnicotinate + phosphate | intracellular | 3.1.3.5 | MYSTI_04936 or MYSTI_05889 or MYSTI_06140 or MYSTI_07032 | -
Nicotinate D-ribonucleoside:orthophosphate ribosyltransferase | H(+) + nicotinate + alpha-D-ribose 1-phosphate(2-) ⇌ beta-D-ribosylnicotinate + phosphate | intracellular | 2.4.2.1 | MYSTI_02655 | -
ATP:nicotinamide-nucleotide adenylyltransferase | H(+) + nicotinate beta-D-ribonucleotide + ATP ⇌ diphosphate(3-) + deamido-NAD(2-) | intracellular | 2.7.7.1, 2.7.7.18 | MYSTI_03767 | -
Nicotinate D-ribonucleotide:diphosphate phosphoribosyltransferase | H(+) + nicotinate + 5-phosphoribosyl diphosphate ⇌ diphosphate(3-) + nicotinate beta-D-ribonucleotide | intracellular | 2.4.2.11 | MYSTI_07779 | -
ATP:nicotinamide-nucleotide adenylyltransferase | H(+) + ATP + beta-nicotinamide D-ribonucleotide ⇌ diphosphate(3-) + NAD(+) | intracellular | 2.7.7.1, 2.7.7.18 | MYSTI_03767 | -
NAD+ phosphohydrolase | H2O + NAD(+) ⇌ 2 H(+) + AMP + beta-nicotinamide D-ribonucleotide | intracellular | 3.6.1.22, 3.6.1.9, 6.5.1.2 | MYSTI_00500 | -
Nicotinamide ribonucleotide phosphohydrolase | H2O + beta-nicotinamide D-ribonucleotide ⇌ beta-nicotinamide D-riboside + phosphate | intracellular | 3.1.3.5 | MYSTI_04936 or MYSTI_05889 or MYSTI_06140 or MYSTI_07032 | -
N-Ribosylnicotinamide:orthophosphate ribosyltransferase | H(+) + nicotinamide + alpha-D-ribose 1-phosphate(2-) ⇌ beta-nicotinamide D-riboside + phosphate | intracellular | 2.4.2.1 | MYSTI_02655 | -
ATP:NAD+ 2'-phosphotransferase | H(+) + NADP(+) + ADP ⇌ ATP + NAD(+) | intracellular | 2.7.1.23 | MYSTI_05927 or MYSTI_02802 or MYSTI_03181 or MYSTI_03182 or MYSTI_03183 | -
NADPH:NAD+ oxidoreductase | NADPH + NAD(+) ⇌ NADH(2-) + NADP(+) | intracellular | 1.6.1.1, 1.6.1.2 | MYSTI_02802 or MYSTI_03181 or MYSTI_03182 or MYSTI_03183 or MYSTI_05927 | -
glycerone phosphate:iminosuccinate alkyltransferase (cyclizing) | Iminoaspartate + glycerone phosphate ⇌ 2 H2O + quinolinate(2-) + phosphate | intracellular | 2.5.1.72 | MYSTI_02992 | -

Subsystem: Nicotinate and nicotinamide metabolism